Cardiolipin Biosynthesis CL(i-15:0/16:0/i-21:0/22:0) (SMP0316068)

Organism: Mus musculus
Category: Metabolite Pathway / Metabolic

Summary:
Cardiolipin (CL) is an important component of the inner mitochondrial membrane where it constitutes about 20% of the total lipid composition. It is essential for the optimal function of numerous enzymes that are involved in mitochondrial energy metabolism (Wikipedia). Cardiolipin biosynthesis occurs mainly in the mitochondria, but there also exists an alternative synthesis route for CDP-diacylglycerol that takes place in the endoplasmic reticulum. This second route may supplement this pathway. All membrane-localized enzymes are coloured dark green in the image. First, dihydroxyacetone phosphate (or glycerone phosphate) from glycolysis is used by the cytosolic enzyme glycerol-3-phosphate dehydrogenase [NAD(+)] to synthesize sn-glycerol 3-phosphate. Second, the mitochondrial outer membrane enzyme glycerol-3-phosphate acyltransferase esterifies an acyl-group to the sn-1 position of sn-glycerol 3-phosphate to form 1-acyl-sn-glycerol 3-phosphate (lysophosphatidic acid or LPA). Third, the enzyme 1-acyl-sn-glycerol-3-phosphate acyltransferase converts LPA into phosphatidic acid (PA or 1,2-diacyl-sn-glycerol 3-phosphate) by esterifying an acyl-group to the sn-2 position of the glycerol backbone. PA is then transferred to the inner mitochondrial membrane to continue cardiolipin synthesis. Fourth, magnesium-dependent phosphatidate cytidylyltransferase catalyzes the conversion of PA into CDP-diacylglycerol. Fifth, CDP-diacylglycerol--glycerol-3-phosphate 3-phosphatidyltransferase synthesizes phosphatidylglycerophosphate (PGP). Sixth, phosphatidylglycerophosphatase and protein-tyrosine phosphatase dephosphorylates PGP to form phosphatidylglycerol (PG). Last, cardiolipin synthase catalyzes the synthesis of cardiolipin by transferring a phosphatidyl group from a second CDP-diacylglycerol to PG. It requires a divalent metal cation cofactor.

References:
PMID 3027100, PMID 3755721, PMID 3015943, PMID 1721057, PMID 16682971, PMID 16141072